Generated by homology with MetaCyc database (JunGeng/Microbiota-D3): 5-aminoimidazole ribonucleotide biosynthesis II
Organism: Lachnospiraceae bacterium
3 reactions and 5 genes.

reaction | equation | compartment | EC | gene rule | PMID
phosphoribosylaminemdashglycine ligase;phosphoribosylglycinamidine synthetase;phosphoribosylglycinamide ligase | 5-phospho-beta-D-ribosylamine + ATP + glycine → N1-(5-phospho-beta-D-ribosyl)glycinamide + ADP + H+ + phosphate | system | 6.3.4.13 | WP_009253881.1 | -
phosphoribosylformylglycinamidine cyclo-ligase;phosphoribosylformylglycinamide cyclo-ligase;phosphoribosylaminoimidazole synthetase | 2-(formamido)-N1-(5-phospho-beta-D-ribosyl)acetamidine + ATP → 5-amino-1-(5-phospho-beta-D-ribosyl)imidazole + ADP + H+ + phosphate | system | 6.3.3.1 | WP_009253881.1 or WP_009253883.1 or WP_009254653.1 | -
amidophosphoribosyltransferase;phosphoribosylpyrophosphate amidotransferase | 5-phospho-beta-D-ribosylamine + L-glutamate + diphosphate ⇌ L-glutamine + 5-phospho-alpha-D-ribose 1-diphosphate + H2O | system | 2.4.2.14 | WP_009250781.1 or WP_009256388.1 | -

Genes: WP_009253881.1, WP_009253883.1, WP_009254653.1, WP_009250781.1, WP_009256388.1